Histidine metabolism in an organism or community that the file does not name
Subsystem of bin28.fa_assembly.RAST.mdl (vicru93/Community-scale-metabolic-modelling-in-AD), a genome-scale metabolic model of an organism or community that the file does not name. It holds 14 reactions and 9 genes.
The model file names no subsystems; reactions are grouped by the subsystem or pathway that their identifiers have in BiGG, VMH, KEGG or MetaCyc, so a group may be only a fragment of its pathway.

reaction | equation | compartment | EC | gene rule | PMID
rxn02320_c0: 5-Amino-2-oxopentanoate:2-oxoglutarate aminotransferase | 2-Oxoglutarate + L-histidinol-phosphate <=> L-Glutamate + imidazole acetol-phosphate | cytosol | 2.6.1.9 | bin28.fa_assembly.RAST.CDS.649 | -
rxn01642_c0: 4-imidazolone-5-propanoate amidohydrolase | H2O + H+ + 4-Imidazolone-5-propanoate => N-Formimino-L-glutamate | cytosol | 3.5.2.7 | bin28.fa_assembly.RAST.CDS.833_mRNA and bin28.fa_assembly.RAST.CDS.833 | -
rxn02853_c0: Imidazole acetaldehyde:NAD+ oxidoreductase | H2O + NAD + Imidazole acetaldehyde => NADH + 2 H+ + 4-Imidazoleacetate | cytosol | 1.2.1.3 | bin28.fa_assembly.RAST.CDS.40_mRNA and bin28.fa_assembly.RAST.CDS.40 | -
rxn02085_c0: 4,5-Dihydro-4-oxo-5-imidazolepropanoate hydro-lyase | H+ + 4-Imidazolone-5-propanoate <=> H2O + Urocanate | cytosol | 4.2.1.49 | bin28.fa_assembly.RAST.CDS.834 and bin28.fa_assembly.RAST.CDS.834_mRNA | -
rxn00789_c0: 1-(5-phospho-D-ribosyl)-ATP:diphosphate phospho-alpha-D-ribosyl-transferase | ATP + PRPP => Phosphoribosyl-ATP + PPi + H+ | cytosol | 2.4.2.17 | - | -
rxn02834_c0: Phosphoribosyl-ATP pyrophosphohydrolase | H2O + Phosphoribosyl-ATP => PPi + 2 H+ + Phosphoribosyl-AMP | cytosol | 3.6.1.31 | - | -
rxn02835_c0: 1-(5-phospho-D-ribosyl)-AMP 1,6-hydrolase | Phosphoribosyl-AMP + H2O => phosphoribosylformiminoaicar-phosphate | cytosol | 3.5.4.19 | - | -
rxn03175_c0: N-(5'-Phospho-D-ribosylformimino)-5-amino-1- (5''-phospho-D-ribosyl)-4-imidazolecarboxamide ketol-isomerase | H+ + phosphoribosylformiminoaicar-phosphate => phosphoribulosylformimino-AICAR-phosphate | cytosol | 5.3.1.16 | - | -
rxn03135_c0: Imidazole-glycerol-3-phosphate synthase | L-Glutamine + phosphoribulosylformimino-AICAR-phosphate => D-erythro-imidazol-glycerol-phosphate + L-Glutamate + 2 H+ + AICAR | cytosol | 4.3.2.10, 2.4.2.-, 4.1.3.- | - | -
rxn02473_c0: D-erythro-1-(Imidazol-4-yl)glycerol 3-phosphate hydro-lyase | D-erythro-imidazol-glycerol-phosphate => H2O + imidazole acetol-phosphate | cytosol | 4.2.1.19 | - | -
rxn02160_c0: L-Histidinol-phosphate phosphohydrolase | H2O + L-histidinol-phosphate => L-Histidinol + Phosphate | cytosol | 3.1.3.15 | - | -
rxn02159_c0: L-Histidinol:NAD+ oxidoreductase | NAD + L-Histidinol => L-Histidinal + NADH + H+ | cytosol | 1.1.1.23 | - | -
rxn00863_c0: L-Histidinal:NAD+ oxidoreductase | H2O + NAD + L-Histidinal => NADH + 2 H+ + L-Histidine | cytosol | 1.1.1.23 | - | -
rxn00867_c0: L-histidine ammonia-lyase (urocanate-forming) | L-Histidine => NH3 + Urocanate | cytosol | 4.3.1.3 | bin28.fa_assembly.RAST.CDS.832_mRNA and bin28.fa_assembly.RAST.CDS.832 | -